# Mycolic acid biosynthesis - Rhodococcus sp. WB1
KEGG pathway rhow00074
Organism: Rhodococcus sp. WB1 (Prokaryotes > Bacteria > Actinomycetota > Rhodococcus)
Projected from a reference pathway through KEGG orthologs, so not all of it need apply to this organism.
Class: Metabolism > Lipid metabolism

Meromycolic acid biosynthesis, initiation and elongation FAS II (KasA) (module M00885, complete in this genome):
1. Acetyl-CoA => Malonyl-CoA. ATP + Acetyl-CoA + HCO3- <=> ADP + Orthophosphate + Malonyl-CoA (R00742, EC 6.4.1.2). Catalysed by acetyl-CoA/propionyl-CoA/long-chain acyl-CoA carboxylase, biotin carboxylase, biotin carboxyl carrier protein: A4U64_07335; acetyl-CoA/propionyl-CoA carboxylase carboxyl transferase subunit: A4U64_08860.
2. Malonyl-CoA + Acyl-carrier protein => Malonyl-[acyl-carrier protein]. Malonyl-CoA + Acyl-carrier protein <=> CoA + Malonyl-[acyl-carrier protein] (R01626, EC 2.3.1.39, 2.3.1.-). Catalysed by [acyl-carrier-protein] S-malonyltransferase: A4U64_08875; fatty acid synthase, bacteria type: A4U64_14210.
3. Long-chain acyl-CoA + Malonyl-[acyl-carrier protein] => Long-chain 3-oxoacyl-[acyl-carrier protein]. Long-chain acyl-CoA + Malonyl-[acyl-carrier protein] <=> Long-chain 3-oxoacyl-[acyl-carrier protein] + CoA + CO2 (R13257, EC 2.3.1.301). Catalysed by mycobacterial beta-ketoacyl-[acyl-carrier protein] synthase III: A4U64_02165.
4. From the product of step 2: Long-chain acyl-[acyl-carrier protein] + Malonyl-[acyl-carrier protein] => Long-chain 3-oxoacyl-[acyl-carrier protein]. Long-chain acyl-[acyl-carrier protein] + Malonyl-[acyl-carrier protein] <=> Long-chain 3-oxoacyl-[acyl-carrier protein] + CO2 + Acyl-carrier protein (R13258, EC 2.3.1.293). Catalysed by meromycolic acid 3-oxoacyl-[acyl-carrier protein] synthase I: A4U64_08865.
5. Long-chain 3-oxoacyl-[acyl-carrier protein] => Long-chain (3R)-3-hydroxyacyl-[acyl-carrier protein]. Long-chain (3R)-3-hydroxyacyl-[acyl-carrier protein] + NADP+ <=> Long-chain 3-oxoacyl-[acyl-carrier protein] + NADPH + H+ (R13259, EC 1.1.1.-). Catalysed by meromycolic acid 3-oxoacyl-[acyl-carrier protein] reductase: A4U64_11400.
6. Long-chain (3R)-3-hydroxyacyl-[acyl-carrier protein] => Long-chain trans-2-enoyl-[acyl-carrier protein]. Long-chain (3R)-3-hydroxyacyl-[acyl-carrier protein] <=> Long-chain trans-2-enoyl-[acyl-carrier protein] + H2O (R13260, EC 4.2.1.-). Catalysed by meromycolic acid (3R)-3-hydroxyacyl-[acyl-carrier protein] dehydratase HadA: A4U64_05715; meromycolic acid (3R)-3-hydroxyacyl-[acyl-carrier protein] dehydratase HadB: A4U64_05720.
7. Long-chain trans-2-enoyl-[acyl-carrier protein] => Long-chain acyl-[acyl-carrier protein]. Long-chain acyl-[acyl-carrier protein] + NAD+ <=> Long-chain trans-2-enoyl-[acyl-carrier protein] + NADH + H+ (R13261, EC 1.3.1.118). Catalysed by meromycolic acid enoyl-[acyl-carrier protein] reductase: A4U64_11395.
8. From the product of step 2: Very-long-chain acyl-[acyl-carrier protein] + Malonyl-[acyl-carrier protein] => Very-long-chain 3-oxoacyl-[acyl-carrier protein]. Very-long-chain acyl-[acyl-carrier protein] + Malonyl-[acyl-carrier protein] <=> Very-long-chain 3-oxoacyl-[acyl-carrier protein] + CO2 + Acyl-carrier protein (R13262, EC 2.3.1.293). Catalysed by meromycolic acid 3-oxoacyl-[acyl-carrier protein] synthase I: A4U64_08865.
9. Very-long-chain 3-oxoacyl-[acyl-carrier protein] => Very-long-chain (3R)-3-hydroxyacyl-[acyl-carrier protein]. Very-long-chain (3R)-3-hydroxyacyl-[acyl-carrier protein] + NADP+ <=> Very-long-chain 3-oxoacyl-[acyl-carrier protein] + NADPH + H+ (R13263, EC 1.1.1.-). Catalysed by meromycolic acid 3-oxoacyl-[acyl-carrier protein] reductase: A4U64_11400.
10. Very-long-chain (3R)-3-hydroxyacyl-[acyl-carrier protein] => Very-long-chain trans-2-enoyl-[acyl-carrier protein]. Very-long-chain (3R)-3-hydroxyacyl-[acyl-carrier protein] <=> Very-long-chain trans-2-enoyl-[acyl-carrier protein] + H2O (R13264, EC 4.2.1.-). Catalysed by meromycolic acid (3R)-3-hydroxyacyl-[acyl-carrier protein] dehydratase HadA: A4U64_05715; meromycolic acid (3R)-3-hydroxyacyl-[acyl-carrier protein] dehydratase HadB: A4U64_05720.
11. Very-long-chain trans-2-enoyl-[acyl-carrier protein] => Very-long-chain acyl-[acyl-carrier protein]. Very-long-chain acyl-[acyl-carrier protein] + NAD+ <=> Very-long-chain trans-2-enoyl-[acyl-carrier protein] + NADH + H+ (R13265, EC 1.3.1.118). Catalysed by meromycolic acid enoyl-[acyl-carrier protein] reductase: A4U64_11395.
12. From the product of step 2: Ultra-long-chain mono-unsaturated acyl-[acyl-carrier protein] + Malonyl-[acyl-carrier protein] => Ultra-long-chain mono-unsaturated 3-oxo-fatty acyl-[acyl-carrier protein]. Ultra-long-chain mono-unsaturated acyl-[acyl-carrier protein] + Malonyl-[acyl-carrier protein] <=> Ultra-long-chain mono-unsaturated 3-oxo-fatty acyl-[acyl-carrier protein] + CO2 + Acyl-carrier protein (R13266, EC 2.3.1.293). Catalysed by meromycolic acid 3-oxoacyl-[acyl-carrier protein] synthase I: A4U64_08865.
13. Ultra-long-chain mono-unsaturated 3-oxo-fatty acyl-[acyl-carrier protein] => Ultra-long-chain mono-unsaturated (3R)-3-hydroxyacyl-[acyl-carrier protein]. Ultra-long-chain mono-unsaturated (3R)-3-hydroxyacyl-[acyl-carrier protein] + NADP+ <=> Ultra-long-chain mono-unsaturated 3-oxo-fatty acyl-[acyl-carrier protein] + NADPH + H+ (R13267, EC 1.1.1.-). Catalysed by meromycolic acid 3-oxoacyl-[acyl-carrier protein] reductase: A4U64_11400.
14. Ultra-long-chain mono-unsaturated (3R)-3-hydroxyacyl-[acyl-carrier protein] => Ultra-long-chain mono-unsaturated trans-2-enoyl-[acyl-carrier protein]. Ultra-long-chain mono-unsaturated (3R)-3-hydroxyacyl-[acyl-carrier protein] <=> Ultra-long-chain mono-unsaturated trans-2-enoyl-[acyl-carrier protein] + H2O (R13268, EC 4.2.1.-). Catalysed by meromycolic acid (3R)-3-hydroxyacyl-[acyl-carrier protein] dehydratase HadA: A4U64_05715; meromycolic acid (3R)-3-hydroxyacyl-[acyl-carrier protein] dehydratase HadB: A4U64_05720.
15. Ultra-long-chain mono-unsaturated trans-2-enoyl-[acyl-carrier protein] => Ultra-long-chain mono-unsaturated acyl-[acyl-carrier protein]. Ultra-long-chain mono-unsaturated acyl-[acyl-carrier protein] + NAD+ <=> Ultra-long-chain mono-unsaturated trans-2-enoyl-[acyl-carrier protein] + NADH + H+ (R13269, EC 1.3.1.118). Catalysed by meromycolic acid enoyl-[acyl-carrier protein] reductase: A4U64_11395.

Mycolic acid biosynthesis, meromycolic acid + alpha-carboxyacyl-CoA + trehalose => TMM => TDM/mAGP/GMM (module M00887, complete in this genome):
1. Very-long-chain acyl-CoA => Very-long-chain alpha-carboxyacyl-CoA. ATP + Very-long-chain acyl-CoA + HCO3- <=> ADP + Orthophosphate + Very-long-chain alpha-carboxyacyl-CoA (R13256, EC 6.4.1.-). Catalysed by acetyl-CoA/propionyl-CoA/long-chain acyl-CoA carboxylase, biotin carboxylase, biotin carboxyl carrier protein: A4U64_07335; long-chain acyl-CoA carboxylase carboxyl transferase subunit: A4U64_23250; propionyl-CoA/long-chain acyl-CoA carboxylase carboxyl transferase subunit: A4U64_07380; acyl-CoA carboxylase epsilon subunit: A4U64_07375.
2. New starting compound: Meromycolic acid => Meromycoloyl-[acp Pks13]. ATP + Meromycolic acid + Acyl-carrier protein <=> AMP + Diphosphate + Meromycoloyl-[acp Pks13] (R13274, EC 6.2.1.-). Catalysed by fatty acyl-AMP ligase FadD32: A4U64_23260.
3. Meromycoloyl-[acp Pks13] + Very-long-chain alpha-carboxyacyl-CoA + alpha,alpha-Trehalose => Trehalose mycolic-beta-ketoester. Meromycoloyl-[acp] + Very-long-chain alpha-carboxyacyl-CoA + alpha,alpha-Trehalose <=> Trehalose mycolic-beta-ketoester + CoA + CO2 + Acyl-carrier protein (R13275). Catalysed by polyketide synthase 13: A4U64_23255.
4. Trehalose mycolic-beta-ketoester => Trehalose monomycolate. Trehalose monomycolate + NADP+ <=> Trehalose mycolic-beta-ketoester + NADPH + H+ (R13276). Catalysed by mycolic acid reductase: A4U64_14115.
5. Trehalose monomycolate => Trehalose dimycolate. 2 Trehalose monomycolate <=> alpha,alpha-Trehalose + Trehalose dimycolate (R13277, EC 2.3.1.122). Catalysed by diacylglycerol O-acyltransferase / trehalose O-mycolyltransferase / mycolyltransferase Ag85: A4U64_18700, A4U64_23285.
6. From the product of step 4: Trehalose monomycolate => mAGP. Trehalose monomycolate + AGP <=> alpha,alpha-Trehalose + mAGP (R13278, EC 2.3.1.-). Catalysed by diacylglycerol O-acyltransferase / trehalose O-mycolyltransferase / mycolyltransferase Ag85: A4U64_18700, A4U64_23285.
7. From the product of step 4: Trehalose monomycolate + D-Glucose => Glucose monomycolate. Trehalose monomycolate + D-Glucose <=> alpha,alpha-Trehalose + Glucose monomycolate (R13280, EC 2.3.1.-). Catalysed by diacylglycerol O-acyltransferase / trehalose O-mycolyltransferase / mycolyltransferase Ag85: A4U64_18700, A4U64_23285.

Meromycolic acid biosynthesis, initiation and elongation FAS II (KasA and KasB) (module M00886, partly present):
1. Acetyl-CoA => Malonyl-CoA. Reaction R00742 (A4U64_07335, A4U64_08860), as in step 1 of module M00885.
2. Malonyl-CoA + Acyl-carrier protein => Malonyl-[acyl-carrier protein]. Reaction R01626 (A4U64_08875, A4U64_14210), as in step 2 of module M00885.
3. Long-chain acyl-CoA + Malonyl-[acyl-carrier protein] => Long-chain 3-oxoacyl-[acyl-carrier protein]. Reaction R13257 (A4U64_02165), as in step 3 of module M00885.
4. From the product of step 2: Long-chain acyl-[acyl-carrier protein] + Malonyl-[acyl-carrier protein] => Long-chain 3-oxoacyl-[acyl-carrier protein]. Reaction R13258 (A4U64_08865), as in step 4 of module M00885.
5. Long-chain 3-oxoacyl-[acyl-carrier protein] => Long-chain (3R)-3-hydroxyacyl-[acyl-carrier protein]. Reaction R13259 (A4U64_11400), as in step 5 of module M00885.
6. Long-chain (3R)-3-hydroxyacyl-[acyl-carrier protein] => Long-chain trans-2-enoyl-[acyl-carrier protein]. Reaction R13260 (A4U64_05715, A4U64_05720), as in step 6 of module M00885.
7. Long-chain trans-2-enoyl-[acyl-carrier protein] => Long-chain acyl-[acyl-carrier protein]. Reaction R13261 (A4U64_11395), as in step 7 of module M00885.
8. From the product of step 2: Very-long-chain acyl-[acyl-carrier protein] + Malonyl-[acyl-carrier protein] => Very-long-chain 3-oxoacyl-[acyl-carrier protein]. Reaction R13262 (A4U64_08865), as in step 8 of module M00885.
9. Very-long-chain 3-oxoacyl-[acyl-carrier protein] => Very-long-chain (3R)-3-hydroxyacyl-[acyl-carrier protein]. Reaction R13263 (A4U64_11400), as in step 9 of module M00885.
10. Very-long-chain (3R)-3-hydroxyacyl-[acyl-carrier protein] => Very-long-chain trans-2-enoyl-[acyl-carrier protein]. Reaction R13264 (A4U64_05715, A4U64_05720), as in step 10 of module M00885.
11. Very-long-chain trans-2-enoyl-[acyl-carrier protein] => Very-long-chain acyl-[acyl-carrier protein]. Reaction R13265 (A4U64_11395), as in step 11 of module M00885.
12. From the product of step 2: Ultra-long-chain mono-unsaturated acyl-[acyl-carrier protein] + Malonyl-[acyl-carrier protein] => Ultra-long-chain mono-unsaturated 3-oxo-fatty acyl-[acyl-carrier protein]. Reaction R13266 (A4U64_08865), as in step 12 of module M00885.
13. Ultra-long-chain mono-unsaturated 3-oxo-fatty acyl-[acyl-carrier protein] => Ultra-long-chain mono-unsaturated (3R)-3-hydroxyacyl-[acyl-carrier protein]. Reaction R13267 (A4U64_11400), as in step 13 of module M00885.
14. Ultra-long-chain mono-unsaturated (3R)-3-hydroxyacyl-[acyl-carrier protein] => Ultra-long-chain mono-unsaturated trans-2-enoyl-[acyl-carrier protein]. Reaction R13268 (A4U64_05715, A4U64_05720), as in step 14 of module M00885.
15. Ultra-long-chain mono-unsaturated trans-2-enoyl-[acyl-carrier protein] => Ultra-long-chain mono-unsaturated acyl-[acyl-carrier protein]. Reaction R13269 (A4U64_11395), as in step 15 of module M00885.
16. From the product of step 2: Ultra-long-chain di-unsaturated acyl-[acyl-carrier protein] + Malonyl-[acyl-carrier protein] => Ultra-long-chain di-unsaturated 3-oxo-fatty acyl-[acyl-carrier protein]. Reaction R13270. No gene is listed for this step.
17. Ultra-long-chain di-unsaturated 3-oxo-fatty acyl-[acyl-carrier protein] => Ultra-long-chain di-unsaturated (3R)-3-hydroxyacyl-[acyl-carrier protein]. Ultra-long-chain di-unsaturated (3R)-3-hydroxyacyl-[acyl-carrier protein] + NADP+ <=> Ultra-long-chain di-unsaturated 3-oxo-fatty acyl-[acyl-carrier protein] + NADPH + H+ (R13271, EC 1.1.1.-). Catalysed by meromycolic acid 3-oxoacyl-[acyl-carrier protein] reductase: A4U64_11400.
18. Ultra-long-chain di-unsaturated (3R)-3-hydroxyacyl-[acyl-carrier protein] => Ultra-long-chain di-unsaturated trans-2-enoyl-[acyl-carrier protein]. Ultra-long-chain di-unsaturated (3R)-3-hydroxyacyl-[acyl-carrier protein] <=> Ultra-long-chain di-unsaturated trans-2-enoyl-[acyl-carrier protein] + H2O (R13272, EC 4.2.1.-). Catalysed by meromycolic acid (3R)-3-hydroxyacyl-[acyl-carrier protein] dehydratase HadB: A4U64_05720.
19. Ultra-long-chain di-unsaturated trans-2-enoyl-[acyl-carrier protein] => Ultra-long-chain di-unsaturated acyl-[acyl-carrier protein]. Ultra-long-chain di-unsaturated acyl-[acyl-carrier protein] + NAD+ <=> Ultra-long-chain di-unsaturated trans-2-enoyl-[acyl-carrier protein] + NADH + H+ (R13273, EC 1.3.1.118). Catalysed by meromycolic acid enoyl-[acyl-carrier protein] reductase: A4U64_11395.

Further reactions:
Apo-[acyl-carrier protein] => Acyl-carrier protein. CoA + Apo-[acyl-carrier protein] <=> Adenosine 3',5'-bisphosphate + Acyl-carrier protein (R01625, EC 2.7.8.7). Catalysed by holo-[acyl-carrier protein] synthase: A4U64_14205; enterobactin synthetase component D / holo-[acyl-carrier protein] synthase: A4U64_13035.

Other genes on the map:
/: holo-[acyl-carrier protein] synthase [EC:6.3.2.14 2.7.8.7]
A4U64_08870: acyl carrier protein [K02078]
A4U64_10025: phosphopantetheine-binding protein [K02078]
A4U64_23360: hypothetical protein [K02078]
A4U64_17890: acyl-ACP desaturase [K03921; EC 1.14.19.2, 1.14.19.11, 1.14.19.26]
A4U64_19220: acyl-ACP desaturase [K03921; EC 1.14.19.2, 1.14.19.11, 1.14.19.26]

Modules complete in this genome:
Mycolic acid biosynthesis, meromycolic acid + alpha-carboxyacyl-CoA + trehalose => TMM => TDM/mAGP/GMM (M00887)
Meromycolic acid biosynthesis, initiation and elongation FAS II (KasA) (M00885)
